Water-water cycle in an organism or community that the file does not name (part 10 of 206)
Subsystem of Model Exported from COBRA Toolbox (emilpaulitz/PCM), a genome-scale metabolic model of an organism or community that the file does not name. It holds 4779 reactions and 70 genes.

241. photosystem II (PSII_h_EXP_1155), EC 1.10.3.9
   2 H2O, water [chloroplast] + 4 H+, proton [chloroplast] + 4 Photon [chloroplast] + 2 Plastoquinone-9 [chloroplast] + 0.00847227 prot_G00024 [chloroplast] + 0.00585607 prot_G00137 [chloroplast] + 0.00852701 prot_G00232 [chloroplast] + 0.0043989 prot_G00284 [chloroplast] + 0.00411388 prot_G00503 [chloroplast] + 0.00354605 prot_G00579 [chloroplast] + 0.00334461 prot_G00816 [chloroplast] + 0.00721216 prot_G01079 [chloroplast] + 0.0106338 prot_G01365 [chloroplast] + 0.0033811 prot_G01568 [chloroplast] + 0.0162694 prot_G01576 [chloroplast] + 0.0118793 prot_G01589 [chloroplast] + 0.014829 prot_G01779 [chloroplast] + 0.0144323 prot_P56761 [chloroplast] + 0.00342562 prot_P56779 [chloroplast] + 0.00150243 prot_P56781 [chloroplast] + 0.0025454 prot_P56782 [chloroplast] + 0.00239724 prot_P56790 [chloroplast] + 0.00163125 prot_P60129 [chloroplast] + 0.00139477 prot_P61839 [chloroplast] + 0.00161446 prot_P62095 [chloroplast] + 0.00152104 prot_P62100 [chloroplast] + 0.00138054 prot_P62109 [chloroplast] + 0.00172321 prot_P62113 [chloroplast] -> O2, oxygen [chloroplast] + 4 H+, proton [thylakoidLumen] + 2 Plastoquinol-9 [chloroplast]
   Genes: ATTanz_1_CG10300 and ATTanz_1_CG10430 and ATTanz_1_CG10730 and ATTanz_1_CG10940 and ATTanz_1_1G15490 and ATTanz_1_1G42390 and ATTanz_1_1G59910 and ATTanz_1_1G70640 and ATTanz_1_2G14190 and ATTanz_1_2G29960 and ATTanz_1_3G30260 and ATTanz_1_4G28350 and ATTanz_1_5G66040 and AtCg00070 and AtCg00080 and AtCg00220 and AtCg00270 and AtCg00300 and AtCg00550 and AtCg00560 and AtCg00570 and AtCg00580 and AtCg00690 and AtCg00700

242. photosystem II (PSII_h_EXP_1156), EC 1.10.3.9
   2 H2O, water [chloroplast] + 4 H+, proton [chloroplast] + 4 Photon [chloroplast] + 2 Plastoquinone-9 [chloroplast] + 0.00847227 prot_G00024 [chloroplast] + 0.00585607 prot_G00137 [chloroplast] + 0.00852701 prot_G00232 [chloroplast] + 0.0043989 prot_G00284 [chloroplast] + 0.00411388 prot_G00503 [chloroplast] + 0.00354605 prot_G00579 [chloroplast] + 0.00334461 prot_G00816 [chloroplast] + 0.00721216 prot_G01079 [chloroplast] + 0.0106338 prot_G01365 [chloroplast] + 0.0033811 prot_G01568 [chloroplast] + 0.0162694 prot_G01576 [chloroplast] + 0.0266649 prot_G01698 [chloroplast] + 0.0118793 prot_G01706 [chloroplast] + 0.0144323 prot_P56761 [chloroplast] + 0.00342562 prot_P56779 [chloroplast] + 0.00150243 prot_P56781 [chloroplast] + 0.0025454 prot_P56782 [chloroplast] + 0.00239724 prot_P56790 [chloroplast] + 0.00163125 prot_P60129 [chloroplast] + 0.00139477 prot_P61839 [chloroplast] + 0.00161446 prot_P62095 [chloroplast] + 0.00152104 prot_P62100 [chloroplast] + 0.00138054 prot_P62109 [chloroplast] + 0.00172321 prot_P62113 [chloroplast] -> O2, oxygen [chloroplast] + 4 H+, proton [thylakoidLumen] + 2 Plastoquinol-9 [chloroplast]
   Genes: ATTanz_1_CG10190 and ATTanz_1_CG10540 and ATTanz_1_CG10730 and ATTanz_1_CG10940 and ATTanz_1_1G15490 and ATTanz_1_1G42390 and ATTanz_1_1G59910 and ATTanz_1_1G70640 and ATTanz_1_2G14190 and ATTanz_1_2G29960 and ATTanz_1_3G30260 and ATTanz_1_4G28350 and ATTanz_1_5G66040 and AtCg00070 and AtCg00080 and AtCg00220 and AtCg00270 and AtCg00300 and AtCg00550 and AtCg00560 and AtCg00570 and AtCg00580 and AtCg00690 and AtCg00700

243. photosystem II (PSII_h_EXP_1157), EC 1.10.3.9
   2 H2O, water [chloroplast] + 4 H+, proton [chloroplast] + 4 Photon [chloroplast] + 2 Plastoquinone-9 [chloroplast] + 0.00847227 prot_G00024 [chloroplast] + 0.00585607 prot_G00137 [chloroplast] + 0.00852701 prot_G00232 [chloroplast] + 0.0043989 prot_G00284 [chloroplast] + 0.00411388 prot_G00503 [chloroplast] + 0.00354605 prot_G00579 [chloroplast] + 0.00334461 prot_G00816 [chloroplast] + 0.00721216 prot_G01079 [chloroplast] + 0.0106338 prot_G01365 [chloroplast] + 0.0162694 prot_G01576 [chloroplast] + 0.0033811 prot_G01636 [chloroplast] + 0.0266649 prot_G01696 [chloroplast] + 0.0118793 prot_G01726 [chloroplast] + 0.0144323 prot_P56761 [chloroplast] + 0.00342562 prot_P56779 [chloroplast] + 0.00150243 prot_P56781 [chloroplast] + 0.0025454 prot_P56782 [chloroplast] + 0.00239724 prot_P56790 [chloroplast] + 0.00163125 prot_P60129 [chloroplast] + 0.00139477 prot_P61839 [chloroplast] + 0.00161446 prot_P62095 [chloroplast] + 0.00152104 prot_P62100 [chloroplast] + 0.00138054 prot_P62109 [chloroplast] + 0.00172321 prot_P62113 [chloroplast] -> O2, oxygen [chloroplast] + 4 H+, proton [thylakoidLumen] + 2 Plastoquinol-9 [chloroplast]
   Genes: ATTanz_1_CG10040 and ATTanz_1_CG10590 and ATTanz_1_CG10730 and ATTanz_1_CG11040 and ATTanz_1_1G15490 and ATTanz_1_1G42390 and ATTanz_1_1G59910 and ATTanz_1_1G70640 and ATTanz_1_2G14190 and ATTanz_1_2G29960 and ATTanz_1_3G30260 and ATTanz_1_4G28350 and ATTanz_1_5G66040 and AtCg00070 and AtCg00080 and AtCg00220 and AtCg00270 and AtCg00300 and AtCg00550 and AtCg00560 and AtCg00570 and AtCg00580 and AtCg00690 and AtCg00700

244. photosystem II (PSII_h_EXP_1158), EC 1.10.3.9
   2 H2O, water [chloroplast] + 4 H+, proton [chloroplast] + 4 Photon [chloroplast] + 2 Plastoquinone-9 [chloroplast] + 0.00847227 prot_G00024 [chloroplast] + 0.00585607 prot_G00137 [chloroplast] + 0.00852701 prot_G00232 [chloroplast] + 0.0043989 prot_G00284 [chloroplast] + 0.00411388 prot_G00503 [chloroplast] + 0.00354605 prot_G00579 [chloroplast] + 0.00334461 prot_G00816 [chloroplast] + 0.00721216 prot_G01079 [chloroplast] + 0.0106338 prot_G01365 [chloroplast] + 0.0162694 prot_G01576 [chloroplast] + 0.0033811 prot_G01636 [chloroplast] + 0.0118793 prot_G01706 [chloroplast] + 0.014829 prot_G01779 [chloroplast] + 0.0144323 prot_P56761 [chloroplast] + 0.00342562 prot_P56779 [chloroplast] + 0.00150243 prot_P56781 [chloroplast] + 0.0025454 prot_P56782 [chloroplast] + 0.00239724 prot_P56790 [chloroplast] + 0.00163125 prot_P60129 [chloroplast] + 0.00139477 prot_P61839 [chloroplast] + 0.00161446 prot_P62095 [chloroplast] + 0.00152104 prot_P62100 [chloroplast] + 0.00138054 prot_P62109 [chloroplast] + 0.00172321 prot_P62113 [chloroplast] -> O2, oxygen [chloroplast] + 4 H+, proton [thylakoidLumen] + 2 Plastoquinol-9 [chloroplast]
   Genes: ATTanz_1_CG10190 and ATTanz_1_CG10430 and ATTanz_1_CG10730 and ATTanz_1_CG11040 and ATTanz_1_1G15490 and ATTanz_1_1G42390 and ATTanz_1_1G59910 and ATTanz_1_1G70640 and ATTanz_1_2G14190 and ATTanz_1_2G29960 and ATTanz_1_3G30260 and ATTanz_1_4G28350 and ATTanz_1_5G66040 and AtCg00070 and AtCg00080 and AtCg00220 and AtCg00270 and AtCg00300 and AtCg00550 and AtCg00560 and AtCg00570 and AtCg00580 and AtCg00690 and AtCg00700

245. photosystem II (PSII_h_EXP_1159), EC 1.10.3.9
   2 H2O, water [chloroplast] + 4 H+, proton [chloroplast] + 4 Photon [chloroplast] + 2 Plastoquinone-9 [chloroplast] + 0.00847227 prot_G00024 [chloroplast] + 0.00585607 prot_G00137 [chloroplast] + 0.00852701 prot_G00232 [chloroplast] + 0.0043989 prot_G00284 [chloroplast] + 0.00411388 prot_G00503 [chloroplast] + 0.00354605 prot_G00579 [chloroplast] + 0.00334461 prot_G00816 [chloroplast] + 0.00721216 prot_G01079 [chloroplast] + 0.0106338 prot_G01365 [chloroplast] + 0.0118793 prot_G01575 [chloroplast] + 0.0162694 prot_G01576 [chloroplast] + 0.0266649 prot_G01619 [chloroplast] + 0.0033811 prot_G01636 [chloroplast] + 0.0144323 prot_P56761 [chloroplast] + 0.00342562 prot_P56779 [chloroplast] + 0.00150243 prot_P56781 [chloroplast] + 0.0025454 prot_P56782 [chloroplast] + 0.00239724 prot_P56790 [chloroplast] + 0.00163125 prot_P60129 [chloroplast] + 0.00139477 prot_P61839 [chloroplast] + 0.00161446 prot_P62095 [chloroplast] + 0.00152104 prot_P62100 [chloroplast] + 0.00138054 prot_P62109 [chloroplast] + 0.00172321 prot_P62113 [chloroplast] -> O2, oxygen [chloroplast] + 4 H+, proton [thylakoidLumen] + 2 Plastoquinol-9 [chloroplast]
   Genes: ATTanz_1_CG10110 and ATTanz_1_CG10500 and ATTanz_1_CG10730 and ATTanz_1_CG11040 and ATTanz_1_1G15490 and ATTanz_1_1G42390 and ATTanz_1_1G59910 and ATTanz_1_1G70640 and ATTanz_1_2G14190 and ATTanz_1_2G29960 and ATTanz_1_3G30260 and ATTanz_1_4G28350 and ATTanz_1_5G66040 and AtCg00070 and AtCg00080 and AtCg00220 and AtCg00270 and AtCg00300 and AtCg00550 and AtCg00560 and AtCg00570 and AtCg00580 and AtCg00690 and AtCg00700

246. photosystem II (PSII_h_EXP_116), EC 1.10.3.9
   2 H2O, water [chloroplast] + 4 H+, proton [chloroplast] + 4 Photon [chloroplast] + 2 Plastoquinone-9 [chloroplast] + 0.00847227 prot_G00024 [chloroplast] + 0.00585607 prot_G00137 [chloroplast] + 0.00852701 prot_G00232 [chloroplast] + 0.0043989 prot_G00284 [chloroplast] + 0.00411388 prot_G00503 [chloroplast] + 0.00354605 prot_G00579 [chloroplast] + 0.00334461 prot_G00816 [chloroplast] + 0.00721216 prot_G01079 [chloroplast] + 0.0106338 prot_G01365 [chloroplast] + 0.0033811 prot_G01636 [chloroplast] + 0.0118793 prot_G01761 [chloroplast] + 0.0167511 prot_G01767 [chloroplast] + 0.014829 prot_G01779 [chloroplast] + 0.0144323 prot_P56761 [chloroplast] + 0.00342562 prot_P56779 [chloroplast] + 0.00150243 prot_P56781 [chloroplast] + 0.0025454 prot_P56782 [chloroplast] + 0.00239724 prot_P56790 [chloroplast] + 0.00163125 prot_P60129 [chloroplast] + 0.00139477 prot_P61839 [chloroplast] + 0.00161446 prot_P62095 [chloroplast] + 0.00152104 prot_P62100 [chloroplast] + 0.00138054 prot_P62109 [chloroplast] + 0.00172321 prot_P62113 [chloroplast] -> O2, oxygen [chloroplast] + 4 H+, proton [thylakoidLumen] + 2 Plastoquinol-9 [chloroplast]
   Genes: ATTanz_1_CG10430 and ATTanz_1_CG11040 and ATTanz_1_CG11350 and ATTanz_1_CG12230 and ATTanz_1_1G15490 and ATTanz_1_1G42390 and ATTanz_1_1G59910 and ATTanz_1_1G70640 and ATTanz_1_2G14190 and ATTanz_1_2G29960 and ATTanz_1_3G30260 and ATTanz_1_4G28350 and ATTanz_1_5G66040 and AtCg00070 and AtCg00080 and AtCg00220 and AtCg00270 and AtCg00300 and AtCg00550 and AtCg00560 and AtCg00570 and AtCg00580 and AtCg00690 and AtCg00700

247. photosystem II (PSII_h_EXP_1160), EC 1.10.3.9
   2 H2O, water [chloroplast] + 4 H+, proton [chloroplast] + 4 Photon [chloroplast] + 2 Plastoquinone-9 [chloroplast] + 0.00847227 prot_G00024 [chloroplast] + 0.00585607 prot_G00137 [chloroplast] + 0.00852701 prot_G00232 [chloroplast] + 0.0043989 prot_G00284 [chloroplast] + 0.00411388 prot_G00503 [chloroplast] + 0.00354605 prot_G00579 [chloroplast] + 0.00334461 prot_G00816 [chloroplast] + 0.00721216 prot_G01079 [chloroplast] + 0.0106338 prot_G01365 [chloroplast] + 0.0033811 prot_G01568 [chloroplast] + 0.0118793 prot_G01575 [chloroplast] + 0.0162694 prot_G01576 [chloroplast] + 0.0266649 prot_G01696 [chloroplast] + 0.0144323 prot_P56761 [chloroplast] + 0.00342562 prot_P56779 [chloroplast] + 0.00150243 prot_P56781 [chloroplast] + 0.0025454 prot_P56782 [chloroplast] + 0.00239724 prot_P56790 [chloroplast] + 0.00163125 prot_P60129 [chloroplast] + 0.00139477 prot_P61839 [chloroplast] + 0.00161446 prot_P62095 [chloroplast] + 0.00152104 prot_P62100 [chloroplast] + 0.00138054 prot_P62109 [chloroplast] + 0.00172321 prot_P62113 [chloroplast] -> O2, oxygen [chloroplast] + 4 H+, proton [thylakoidLumen] + 2 Plastoquinol-9 [chloroplast]
   Genes: ATTanz_1_CG10110 and ATTanz_1_CG10590 and ATTanz_1_CG10730 and ATTanz_1_CG10940 and ATTanz_1_1G15490 and ATTanz_1_1G42390 and ATTanz_1_1G59910 and ATTanz_1_1G70640 and ATTanz_1_2G14190 and ATTanz_1_2G29960 and ATTanz_1_3G30260 and ATTanz_1_4G28350 and ATTanz_1_5G66040 and AtCg00070 and AtCg00080 and AtCg00220 and AtCg00270 and AtCg00300 and AtCg00550 and AtCg00560 and AtCg00570 and AtCg00580 and AtCg00690 and AtCg00700

248. photosystem II (PSII_h_EXP_1161), EC 1.10.3.9
   2 H2O, water [chloroplast] + 4 H+, proton [chloroplast] + 4 Photon [chloroplast] + 2 Plastoquinone-9 [chloroplast] + 0.00847227 prot_G00024 [chloroplast] + 0.00585607 prot_G00137 [chloroplast] + 0.00852701 prot_G00232 [chloroplast] + 0.0043989 prot_G00284 [chloroplast] + 0.00411388 prot_G00503 [chloroplast] + 0.00354605 prot_G00579 [chloroplast] + 0.00334461 prot_G00816 [chloroplast] + 0.00721216 prot_G01079 [chloroplast] + 0.0106338 prot_G01365 [chloroplast] + 0.0033811 prot_G01568 [chloroplast] + 0.0162694 prot_G01576 [chloroplast] + 0.0266649 prot_G01619 [chloroplast] + 0.0118793 prot_G01706 [chloroplast] + 0.0144323 prot_P56761 [chloroplast] + 0.00342562 prot_P56779 [chloroplast] + 0.00150243 prot_P56781 [chloroplast] + 0.0025454 prot_P56782 [chloroplast] + 0.00239724 prot_P56790 [chloroplast] + 0.00163125 prot_P60129 [chloroplast] + 0.00139477 prot_P61839 [chloroplast] + 0.00161446 prot_P62095 [chloroplast] + 0.00152104 prot_P62100 [chloroplast] + 0.00138054 prot_P62109 [chloroplast] + 0.00172321 prot_P62113 [chloroplast] -> O2, oxygen [chloroplast] + 4 H+, proton [thylakoidLumen] + 2 Plastoquinol-9 [chloroplast]
   Genes: ATTanz_1_CG10190 and ATTanz_1_CG10500 and ATTanz_1_CG10730 and ATTanz_1_CG10940 and ATTanz_1_1G15490 and ATTanz_1_1G42390 and ATTanz_1_1G59910 and ATTanz_1_1G70640 and ATTanz_1_2G14190 and ATTanz_1_2G29960 and ATTanz_1_3G30260 and ATTanz_1_4G28350 and ATTanz_1_5G66040 and AtCg00070 and AtCg00080 and AtCg00220 and AtCg00270 and AtCg00300 and AtCg00550 and AtCg00560 and AtCg00570 and AtCg00580 and AtCg00690 and AtCg00700

249. photosystem II (PSII_h_EXP_1162), EC 1.10.3.9
   2 H2O, water [chloroplast] + 4 H+, proton [chloroplast] + 4 Photon [chloroplast] + 2 Plastoquinone-9 [chloroplast] + 0.00847227 prot_G00024 [chloroplast] + 0.00585607 prot_G00137 [chloroplast] + 0.00852701 prot_G00232 [chloroplast] + 0.0043989 prot_G00284 [chloroplast] + 0.00411388 prot_G00503 [chloroplast] + 0.00354605 prot_G00579 [chloroplast] + 0.00334461 prot_G00816 [chloroplast] + 0.00721216 prot_G01079 [chloroplast] + 0.0106338 prot_G01365 [chloroplast] + 0.0162694 prot_G01576 [chloroplast] + 0.0118793 prot_G01726 [chloroplast] + 0.0033811 prot_G01740 [chloroplast] + 0.014829 prot_G01779 [chloroplast] + 0.0144323 prot_P56761 [chloroplast] + 0.00342562 prot_P56779 [chloroplast] + 0.00150243 prot_P56781 [chloroplast] + 0.0025454 prot_P56782 [chloroplast] + 0.00239724 prot_P56790 [chloroplast] + 0.00163125 prot_P60129 [chloroplast] + 0.00139477 prot_P61839 [chloroplast] + 0.00161446 prot_P62095 [chloroplast] + 0.00152104 prot_P62100 [chloroplast] + 0.00138054 prot_P62109 [chloroplast] + 0.00172321 prot_P62113 [chloroplast] -> O2, oxygen [chloroplast] + 4 H+, proton [thylakoidLumen] + 2 Plastoquinol-9 [chloroplast]
   Genes: ATTanz_1_CG10040 and ATTanz_1_CG10430 and ATTanz_1_CG10730 and ATTanz_1_CG11160 and ATTanz_1_1G15490 and ATTanz_1_1G42390 and ATTanz_1_1G59910 and ATTanz_1_1G70640 and ATTanz_1_2G14190 and ATTanz_1_2G29960 and ATTanz_1_3G30260 and ATTanz_1_4G28350 and ATTanz_1_5G66040 and AtCg00070 and AtCg00080 and AtCg00220 and AtCg00270 and AtCg00300 and AtCg00550 and AtCg00560 and AtCg00570 and AtCg00580 and AtCg00690 and AtCg00700

250. photosystem II (PSII_h_EXP_1163), EC 1.10.3.9
   2 H2O, water [chloroplast] + 4 H+, proton [chloroplast] + 4 Photon [chloroplast] + 2 Plastoquinone-9 [chloroplast] + 0.00847227 prot_G00024 [chloroplast] + 0.00585607 prot_G00137 [chloroplast] + 0.00852701 prot_G00232 [chloroplast] + 0.0043989 prot_G00284 [chloroplast] + 0.00411388 prot_G00503 [chloroplast] + 0.00354605 prot_G00579 [chloroplast] + 0.00334461 prot_G00816 [chloroplast] + 0.00721216 prot_G01079 [chloroplast] + 0.0106338 prot_G01365 [chloroplast] + 0.0162694 prot_G01576 [chloroplast] + 0.0033811 prot_G01636 [chloroplast] + 0.0266649 prot_G01698 [chloroplast] + 0.0118793 prot_G01726 [chloroplast] + 0.0144323 prot_P56761 [chloroplast] + 0.00342562 prot_P56779 [chloroplast] + 0.00150243 prot_P56781 [chloroplast] + 0.0025454 prot_P56782 [chloroplast] + 0.00239724 prot_P56790 [chloroplast] + 0.00163125 prot_P60129 [chloroplast] + 0.00139477 prot_P61839 [chloroplast] + 0.00161446 prot_P62095 [chloroplast] + 0.00152104 prot_P62100 [chloroplast] + 0.00138054 prot_P62109 [chloroplast] + 0.00172321 prot_P62113 [chloroplast] -> O2, oxygen [chloroplast] + 4 H+, proton [thylakoidLumen] + 2 Plastoquinol-9 [chloroplast]
   Genes: ATTanz_1_CG10040 and ATTanz_1_CG10540 and ATTanz_1_CG10730 and ATTanz_1_CG11040 and ATTanz_1_1G15490 and ATTanz_1_1G42390 and ATTanz_1_1G59910 and ATTanz_1_1G70640 and ATTanz_1_2G14190 and ATTanz_1_2G29960 and ATTanz_1_3G30260 and ATTanz_1_4G28350 and ATTanz_1_5G66040 and AtCg00070 and AtCg00080 and AtCg00220 and AtCg00270 and AtCg00300 and AtCg00550 and AtCg00560 and AtCg00570 and AtCg00580 and AtCg00690 and AtCg00700

251. photosystem II (PSII_h_EXP_1164), EC 1.10.3.9
   2 H2O, water [chloroplast] + 4 H+, proton [chloroplast] + 4 Photon [chloroplast] + 2 Plastoquinone-9 [chloroplast] + 0.00847227 prot_G00024 [chloroplast] + 0.00585607 prot_G00137 [chloroplast] + 0.00852701 prot_G00232 [chloroplast] + 0.0043989 prot_G00284 [chloroplast] + 0.00411388 prot_G00503 [chloroplast] + 0.00354605 prot_G00579 [chloroplast] + 0.00334461 prot_G00816 [chloroplast] + 0.00721216 prot_G01079 [chloroplast] + 0.0106338 prot_G01365 [chloroplast] + 0.0033811 prot_G01568 [chloroplast] + 0.0170967 prot_G01639 [chloroplast] + 0.0118793 prot_G01726 [chloroplast] + 0.014829 prot_G01779 [chloroplast] + 0.0144323 prot_P56761 [chloroplast] + 0.00342562 prot_P56779 [chloroplast] + 0.00150243 prot_P56781 [chloroplast] + 0.0025454 prot_P56782 [chloroplast] + 0.00239724 prot_P56790 [chloroplast] + 0.00163125 prot_P60129 [chloroplast] + 0.00139477 prot_P61839 [chloroplast] + 0.00161446 prot_P62095 [chloroplast] + 0.00152104 prot_P62100 [chloroplast] + 0.00138054 prot_P62109 [chloroplast] + 0.00172321 prot_P62113 [chloroplast] -> O2, oxygen [chloroplast] + 4 H+, proton [thylakoidLumen] + 2 Plastoquinol-9 [chloroplast]
   Genes: ATTanz_1_CG10040 and ATTanz_1_CG10430 and ATTanz_1_CG10930 and ATTanz_1_CG10940 and ATTanz_1_1G15490 and ATTanz_1_1G42390 and ATTanz_1_1G59910 and ATTanz_1_1G70640 and ATTanz_1_2G14190 and ATTanz_1_2G29960 and ATTanz_1_3G30260 and ATTanz_1_4G28350 and ATTanz_1_5G66040 and AtCg00070 and AtCg00080 and AtCg00220 and AtCg00270 and AtCg00300 and AtCg00550 and AtCg00560 and AtCg00570 and AtCg00580 and AtCg00690 and AtCg00700

252. photosystem II (PSII_h_EXP_1165), EC 1.10.3.9
   2 H2O, water [chloroplast] + 4 H+, proton [chloroplast] + 4 Photon [chloroplast] + 2 Plastoquinone-9 [chloroplast] + 0.00847227 prot_G00024 [chloroplast] + 0.00585607 prot_G00137 [chloroplast] + 0.00852701 prot_G00232 [chloroplast] + 0.0043989 prot_G00284 [chloroplast] + 0.00411388 prot_G00503 [chloroplast] + 0.00354605 prot_G00579 [chloroplast] + 0.00334461 prot_G00816 [chloroplast] + 0.00721216 prot_G01079 [chloroplast] + 0.0106338 prot_G01365 [chloroplast] + 0.0033811 prot_G01568 [chloroplast] + 0.0118793 prot_G01575 [chloroplast] + 0.0162694 prot_G01576 [chloroplast] + 0.0266649 prot_G01698 [chloroplast] + 0.0144323 prot_P56761 [chloroplast] + 0.00342562 prot_P56779 [chloroplast] + 0.00150243 prot_P56781 [chloroplast] + 0.0025454 prot_P56782 [chloroplast] + 0.00239724 prot_P56790 [chloroplast] + 0.00163125 prot_P60129 [chloroplast] + 0.00139477 prot_P61839 [chloroplast] + 0.00161446 prot_P62095 [chloroplast] + 0.00152104 prot_P62100 [chloroplast] + 0.00138054 prot_P62109 [chloroplast] + 0.00172321 prot_P62113 [chloroplast] -> O2, oxygen [chloroplast] + 4 H+, proton [thylakoidLumen] + 2 Plastoquinol-9 [chloroplast]
   Genes: ATTanz_1_CG10110 and ATTanz_1_CG10540 and ATTanz_1_CG10730 and ATTanz_1_CG10940 and ATTanz_1_1G15490 and ATTanz_1_1G42390 and ATTanz_1_1G59910 and ATTanz_1_1G70640 and ATTanz_1_2G14190 and ATTanz_1_2G29960 and ATTanz_1_3G30260 and ATTanz_1_4G28350 and ATTanz_1_5G66040 and AtCg00070 and AtCg00080 and AtCg00220 and AtCg00270 and AtCg00300 and AtCg00550 and AtCg00560 and AtCg00570 and AtCg00580 and AtCg00690 and AtCg00700

253. photosystem II (PSII_h_EXP_1166), EC 1.10.3.9
   2 H2O, water [chloroplast] + 4 H+, proton [chloroplast] + 4 Photon [chloroplast] + 2 Plastoquinone-9 [chloroplast] + 0.00847227 prot_G00024 [chloroplast] + 0.00585607 prot_G00137 [chloroplast] + 0.00852701 prot_G00232 [chloroplast] + 0.0043989 prot_G00284 [chloroplast] + 0.00411388 prot_G00503 [chloroplast] + 0.00354605 prot_G00579 [chloroplast] + 0.00334461 prot_G00816 [chloroplast] + 0.00721216 prot_G01079 [chloroplast] + 0.0106338 prot_G01365 [chloroplast] + 0.0118793 prot_G01575 [chloroplast] + 0.0162694 prot_G01576 [chloroplast] + 0.0033811 prot_G01636 [chloroplast] + 0.014829 prot_G01779 [chloroplast] + 0.0144323 prot_P56761 [chloroplast] + 0.00342562 prot_P56779 [chloroplast] + 0.00150243 prot_P56781 [chloroplast] + 0.0025454 prot_P56782 [chloroplast] + 0.00239724 prot_P56790 [chloroplast] + 0.00163125 prot_P60129 [chloroplast] + 0.00139477 prot_P61839 [chloroplast] + 0.00161446 prot_P62095 [chloroplast] + 0.00152104 prot_P62100 [chloroplast] + 0.00138054 prot_P62109 [chloroplast] + 0.00172321 prot_P62113 [chloroplast] -> O2, oxygen [chloroplast] + 4 H+, proton [thylakoidLumen] + 2 Plastoquinol-9 [chloroplast]
   Genes: ATTanz_1_CG10110 and ATTanz_1_CG10430 and ATTanz_1_CG10730 and ATTanz_1_CG11040 and ATTanz_1_1G15490 and ATTanz_1_1G42390 and ATTanz_1_1G59910 and ATTanz_1_1G70640 and ATTanz_1_2G14190 and ATTanz_1_2G29960 and ATTanz_1_3G30260 and ATTanz_1_4G28350 and ATTanz_1_5G66040 and AtCg00070 and AtCg00080 and AtCg00220 and AtCg00270 and AtCg00300 and AtCg00550 and AtCg00560 and AtCg00570 and AtCg00580 and AtCg00690 and AtCg00700

254. photosystem II (PSII_h_EXP_1167), EC 1.10.3.9
   2 H2O, water [chloroplast] + 4 H+, proton [chloroplast] + 4 Photon [chloroplast] + 2 Plastoquinone-9 [chloroplast] + 0.00847227 prot_G00024 [chloroplast] + 0.00585607 prot_G00137 [chloroplast] + 0.00852701 prot_G00232 [chloroplast] + 0.0043989 prot_G00284 [chloroplast] + 0.00411388 prot_G00503 [chloroplast] + 0.00354605 prot_G00579 [chloroplast] + 0.00334461 prot_G00816 [chloroplast] + 0.00721216 prot_G01079 [chloroplast] + 0.0106338 prot_G01365 [chloroplast] + 0.0162694 prot_G01576 [chloroplast] + 0.0266649 prot_G01619 [chloroplast] + 0.0033811 prot_G01636 [chloroplast] + 0.0118793 prot_G01726 [chloroplast] + 0.0144323 prot_P56761 [chloroplast] + 0.00342562 prot_P56779 [chloroplast] + 0.00150243 prot_P56781 [chloroplast] + 0.0025454 prot_P56782 [chloroplast] + 0.00239724 prot_P56790 [chloroplast] + 0.00163125 prot_P60129 [chloroplast] + 0.00139477 prot_P61839 [chloroplast] + 0.00161446 prot_P62095 [chloroplast] + 0.00152104 prot_P62100 [chloroplast] + 0.00138054 prot_P62109 [chloroplast] + 0.00172321 prot_P62113 [chloroplast] -> O2, oxygen [chloroplast] + 4 H+, proton [thylakoidLumen] + 2 Plastoquinol-9 [chloroplast]
   Genes: ATTanz_1_CG10040 and ATTanz_1_CG10500 and ATTanz_1_CG10730 and ATTanz_1_CG11040 and ATTanz_1_1G15490 and ATTanz_1_1G42390 and ATTanz_1_1G59910 and ATTanz_1_1G70640 and ATTanz_1_2G14190 and ATTanz_1_2G29960 and ATTanz_1_3G30260 and ATTanz_1_4G28350 and ATTanz_1_5G66040 and AtCg00070 and AtCg00080 and AtCg00220 and AtCg00270 and AtCg00300 and AtCg00550 and AtCg00560 and AtCg00570 and AtCg00580 and AtCg00690 and AtCg00700

255. photosystem II (PSII_h_EXP_1168), EC 1.10.3.9
   2 H2O, water [chloroplast] + 4 H+, proton [chloroplast] + 4 Photon [chloroplast] + 2 Plastoquinone-9 [chloroplast] + 0.00847227 prot_G00024 [chloroplast] + 0.00585607 prot_G00137 [chloroplast] + 0.00852701 prot_G00232 [chloroplast] + 0.0043989 prot_G00284 [chloroplast] + 0.00411388 prot_G00503 [chloroplast] + 0.00354605 prot_G00579 [chloroplast] + 0.00334461 prot_G00816 [chloroplast] + 0.00721216 prot_G01079 [chloroplast] + 0.0106338 prot_G01365 [chloroplast] + 0.0033811 prot_G01568 [chloroplast] + 0.0162694 prot_G01576 [chloroplast] + 0.0266649 prot_G01696 [chloroplast] + 0.0118793 prot_G01726 [chloroplast] + 0.0144323 prot_P56761 [chloroplast] + 0.00342562 prot_P56779 [chloroplast] + 0.00150243 prot_P56781 [chloroplast] + 0.0025454 prot_P56782 [chloroplast] + 0.00239724 prot_P56790 [chloroplast] + 0.00163125 prot_P60129 [chloroplast] + 0.00139477 prot_P61839 [chloroplast] + 0.00161446 prot_P62095 [chloroplast] + 0.00152104 prot_P62100 [chloroplast] + 0.00138054 prot_P62109 [chloroplast] + 0.00172321 prot_P62113 [chloroplast] -> O2, oxygen [chloroplast] + 4 H+, proton [thylakoidLumen] + 2 Plastoquinol-9 [chloroplast]
   Genes: ATTanz_1_CG10040 and ATTanz_1_CG10590 and ATTanz_1_CG10730 and ATTanz_1_CG10940 and ATTanz_1_1G15490 and ATTanz_1_1G42390 and ATTanz_1_1G59910 and ATTanz_1_1G70640 and ATTanz_1_2G14190 and ATTanz_1_2G29960 and ATTanz_1_3G30260 and ATTanz_1_4G28350 and ATTanz_1_5G66040 and AtCg00070 and AtCg00080 and AtCg00220 and AtCg00270 and AtCg00300 and AtCg00550 and AtCg00560 and AtCg00570 and AtCg00580 and AtCg00690 and AtCg00700

256. photosystem II (PSII_h_EXP_1169), EC 1.10.3.9
   2 H2O, water [chloroplast] + 4 H+, proton [chloroplast] + 4 Photon [chloroplast] + 2 Plastoquinone-9 [chloroplast] + 0.00847227 prot_G00024 [chloroplast] + 0.00585607 prot_G00137 [chloroplast] + 0.00852701 prot_G00232 [chloroplast] + 0.0043989 prot_G00284 [chloroplast] + 0.00411388 prot_G00503 [chloroplast] + 0.00354605 prot_G00579 [chloroplast] + 0.00334461 prot_G00816 [chloroplast] + 0.00721216 prot_G01079 [chloroplast] + 0.0106338 prot_G01365 [chloroplast] + 0.0033811 prot_G01568 [chloroplast] + 0.0162694 prot_G01576 [chloroplast] + 0.0118793 prot_G01706 [chloroplast] + 0.014829 prot_G01779 [chloroplast] + 0.0144323 prot_P56761 [chloroplast] + 0.00342562 prot_P56779 [chloroplast] + 0.00150243 prot_P56781 [chloroplast] + 0.0025454 prot_P56782 [chloroplast] + 0.00239724 prot_P56790 [chloroplast] + 0.00163125 prot_P60129 [chloroplast] + 0.00139477 prot_P61839 [chloroplast] + 0.00161446 prot_P62095 [chloroplast] + 0.00152104 prot_P62100 [chloroplast] + 0.00138054 prot_P62109 [chloroplast] + 0.00172321 prot_P62113 [chloroplast] -> O2, oxygen [chloroplast] + 4 H+, proton [thylakoidLumen] + 2 Plastoquinol-9 [chloroplast]
   Genes: ATTanz_1_CG10190 and ATTanz_1_CG10430 and ATTanz_1_CG10730 and ATTanz_1_CG10940 and ATTanz_1_1G15490 and ATTanz_1_1G42390 and ATTanz_1_1G59910 and ATTanz_1_1G70640 and ATTanz_1_2G14190 and ATTanz_1_2G29960 and ATTanz_1_3G30260 and ATTanz_1_4G28350 and ATTanz_1_5G66040 and AtCg00070 and AtCg00080 and AtCg00220 and AtCg00270 and AtCg00300 and AtCg00550 and AtCg00560 and AtCg00570 and AtCg00580 and AtCg00690 and AtCg00700

257. photosystem II (PSII_h_EXP_117), EC 1.10.3.9
   2 H2O, water [chloroplast] + 4 H+, proton [chloroplast] + 4 Photon [chloroplast] + 2 Plastoquinone-9 [chloroplast] + 0.00847227 prot_G00024 [chloroplast] + 0.00585607 prot_G00137 [chloroplast] + 0.00852701 prot_G00232 [chloroplast] + 0.0043989 prot_G00284 [chloroplast] + 0.00411388 prot_G00503 [chloroplast] + 0.00354605 prot_G00579 [chloroplast] + 0.00334461 prot_G00816 [chloroplast] + 0.00721216 prot_G01079 [chloroplast] + 0.0106338 prot_G01365 [chloroplast] + 0.0170967 prot_G01601 [chloroplast] + 0.0118793 prot_G01761 [chloroplast] + 0.0033811 prot_G01765 [chloroplast] + 0.014829 prot_G01779 [chloroplast] + 0.0144323 prot_P56761 [chloroplast] + 0.00342562 prot_P56779 [chloroplast] + 0.00150243 prot_P56781 [chloroplast] + 0.0025454 prot_P56782 [chloroplast] + 0.00239724 prot_P56790 [chloroplast] + 0.00163125 prot_P60129 [chloroplast] + 0.00139477 prot_P61839 [chloroplast] + 0.00161446 prot_P62095 [chloroplast] + 0.00152104 prot_P62100 [chloroplast] + 0.00138054 prot_P62109 [chloroplast] + 0.00172321 prot_P62113 [chloroplast] -> O2, oxygen [chloroplast] + 4 H+, proton [thylakoidLumen] + 2 Plastoquinol-9 [chloroplast]
   Genes: ATTanz_1_CG10430 and ATTanz_1_CG11030 and ATTanz_1_CG11360 and ATTanz_1_CG12230 and ATTanz_1_1G15490 and ATTanz_1_1G42390 and ATTanz_1_1G59910 and ATTanz_1_1G70640 and ATTanz_1_2G14190 and ATTanz_1_2G29960 and ATTanz_1_3G30260 and ATTanz_1_4G28350 and ATTanz_1_5G66040 and AtCg00070 and AtCg00080 and AtCg00220 and AtCg00270 and AtCg00300 and AtCg00550 and AtCg00560 and AtCg00570 and AtCg00580 and AtCg00690 and AtCg00700

258. photosystem II (PSII_h_EXP_1170), EC 1.10.3.9
   2 H2O, water [chloroplast] + 4 H+, proton [chloroplast] + 4 Photon [chloroplast] + 2 Plastoquinone-9 [chloroplast] + 0.00847227 prot_G00024 [chloroplast] + 0.00585607 prot_G00137 [chloroplast] + 0.00852701 prot_G00232 [chloroplast] + 0.0043989 prot_G00284 [chloroplast] + 0.00411388 prot_G00503 [chloroplast] + 0.00354605 prot_G00579 [chloroplast] + 0.00334461 prot_G00816 [chloroplast] + 0.00721216 prot_G01079 [chloroplast] + 0.0106338 prot_G01365 [chloroplast] + 0.0033811 prot_G01568 [chloroplast] + 0.0118793 prot_G01575 [chloroplast] + 0.0162694 prot_G01576 [chloroplast] + 0.0266649 prot_G01619 [chloroplast] + 0.0144323 prot_P56761 [chloroplast] + 0.00342562 prot_P56779 [chloroplast] + 0.00150243 prot_P56781 [chloroplast] + 0.0025454 prot_P56782 [chloroplast] + 0.00239724 prot_P56790 [chloroplast] + 0.00163125 prot_P60129 [chloroplast] + 0.00139477 prot_P61839 [chloroplast] + 0.00161446 prot_P62095 [chloroplast] + 0.00152104 prot_P62100 [chloroplast] + 0.00138054 prot_P62109 [chloroplast] + 0.00172321 prot_P62113 [chloroplast] -> O2, oxygen [chloroplast] + 4 H+, proton [thylakoidLumen] + 2 Plastoquinol-9 [chloroplast]
   Genes: ATTanz_1_CG10110 and ATTanz_1_CG10500 and ATTanz_1_CG10730 and ATTanz_1_CG10940 and ATTanz_1_1G15490 and ATTanz_1_1G42390 and ATTanz_1_1G59910 and ATTanz_1_1G70640 and ATTanz_1_2G14190 and ATTanz_1_2G29960 and ATTanz_1_3G30260 and ATTanz_1_4G28350 and ATTanz_1_5G66040 and AtCg00070 and AtCg00080 and AtCg00220 and AtCg00270 and AtCg00300 and AtCg00550 and AtCg00560 and AtCg00570 and AtCg00580 and AtCg00690 and AtCg00700

259. photosystem II (PSII_h_EXP_1171), EC 1.10.3.9
   2 H2O, water [chloroplast] + 4 H+, proton [chloroplast] + 4 Photon [chloroplast] + 2 Plastoquinone-9 [chloroplast] + 0.00847227 prot_G00024 [chloroplast] + 0.00585607 prot_G00137 [chloroplast] + 0.00852701 prot_G00232 [chloroplast] + 0.0043989 prot_G00284 [chloroplast] + 0.00411388 prot_G00503 [chloroplast] + 0.00354605 prot_G00579 [chloroplast] + 0.00334461 prot_G00816 [chloroplast] + 0.00721216 prot_G01079 [chloroplast] + 0.0106338 prot_G01365 [chloroplast] + 0.0033811 prot_G01568 [chloroplast] + 0.0162694 prot_G01576 [chloroplast] + 0.0266649 prot_G01698 [chloroplast] + 0.0118793 prot_G01726 [chloroplast] + 0.0144323 prot_P56761 [chloroplast] + 0.00342562 prot_P56779 [chloroplast] + 0.00150243 prot_P56781 [chloroplast] + 0.0025454 prot_P56782 [chloroplast] + 0.00239724 prot_P56790 [chloroplast] + 0.00163125 prot_P60129 [chloroplast] + 0.00139477 prot_P61839 [chloroplast] + 0.00161446 prot_P62095 [chloroplast] + 0.00152104 prot_P62100 [chloroplast] + 0.00138054 prot_P62109 [chloroplast] + 0.00172321 prot_P62113 [chloroplast] -> O2, oxygen [chloroplast] + 4 H+, proton [thylakoidLumen] + 2 Plastoquinol-9 [chloroplast]
   Genes: ATTanz_1_CG10040 and ATTanz_1_CG10540 and ATTanz_1_CG10730 and ATTanz_1_CG10940 and ATTanz_1_1G15490 and ATTanz_1_1G42390 and ATTanz_1_1G59910 and ATTanz_1_1G70640 and ATTanz_1_2G14190 and ATTanz_1_2G29960 and ATTanz_1_3G30260 and ATTanz_1_4G28350 and ATTanz_1_5G66040 and AtCg00070 and AtCg00080 and AtCg00220 and AtCg00270 and AtCg00300 and AtCg00550 and AtCg00560 and AtCg00570 and AtCg00580 and AtCg00690 and AtCg00700

260. photosystem II (PSII_h_EXP_1172), EC 1.10.3.9
   2 H2O, water [chloroplast] + 4 H+, proton [chloroplast] + 4 Photon [chloroplast] + 2 Plastoquinone-9 [chloroplast] + 0.00847227 prot_G00024 [chloroplast] + 0.00585607 prot_G00137 [chloroplast] + 0.00852701 prot_G00232 [chloroplast] + 0.0043989 prot_G00284 [chloroplast] + 0.00411388 prot_G00503 [chloroplast] + 0.00354605 prot_G00579 [chloroplast] + 0.00334461 prot_G00816 [chloroplast] + 0.00721216 prot_G01079 [chloroplast] + 0.0106338 prot_G01365 [chloroplast] + 0.0162694 prot_G01576 [chloroplast] + 0.0033811 prot_G01636 [chloroplast] + 0.0118793 prot_G01726 [chloroplast] + 0.014829 prot_G01779 [chloroplast] + 0.0144323 prot_P56761 [chloroplast] + 0.00342562 prot_P56779 [chloroplast] + 0.00150243 prot_P56781 [chloroplast] + 0.0025454 prot_P56782 [chloroplast] + 0.00239724 prot_P56790 [chloroplast] + 0.00163125 prot_P60129 [chloroplast] + 0.00139477 prot_P61839 [chloroplast] + 0.00161446 prot_P62095 [chloroplast] + 0.00152104 prot_P62100 [chloroplast] + 0.00138054 prot_P62109 [chloroplast] + 0.00172321 prot_P62113 [chloroplast] -> O2, oxygen [chloroplast] + 4 H+, proton [thylakoidLumen] + 2 Plastoquinol-9 [chloroplast]
   Genes: ATTanz_1_CG10040 and ATTanz_1_CG10430 and ATTanz_1_CG10730 and ATTanz_1_CG11040 and ATTanz_1_1G15490 and ATTanz_1_1G42390 and ATTanz_1_1G59910 and ATTanz_1_1G70640 and ATTanz_1_2G14190 and ATTanz_1_2G29960 and ATTanz_1_3G30260 and ATTanz_1_4G28350 and ATTanz_1_5G66040 and AtCg00070 and AtCg00080 and AtCg00220 and AtCg00270 and AtCg00300 and AtCg00550 and AtCg00560 and AtCg00570 and AtCg00580 and AtCg00690 and AtCg00700

261. photosystem II (PSII_h_EXP_1173), EC 1.10.3.9
   2 H2O, water [chloroplast] + 4 H+, proton [chloroplast] + 4 Photon [chloroplast] + 2 Plastoquinone-9 [chloroplast] + 0.00847227 prot_G00024 [chloroplast] + 0.00585607 prot_G00137 [chloroplast] + 0.00852701 prot_G00232 [chloroplast] + 0.0043989 prot_G00284 [chloroplast] + 0.00411388 prot_G00503 [chloroplast] + 0.00354605 prot_G00579 [chloroplast] + 0.00334461 prot_G00816 [chloroplast] + 0.00721216 prot_G01079 [chloroplast] + 0.0106338 prot_G01365 [chloroplast] + 0.0033811 prot_G01568 [chloroplast] + 0.0118793 prot_G01575 [chloroplast] + 0.0162694 prot_G01576 [chloroplast] + 0.014829 prot_G01779 [chloroplast] + 0.0144323 prot_P56761 [chloroplast] + 0.00342562 prot_P56779 [chloroplast] + 0.00150243 prot_P56781 [chloroplast] + 0.0025454 prot_P56782 [chloroplast] + 0.00239724 prot_P56790 [chloroplast] + 0.00163125 prot_P60129 [chloroplast] + 0.00139477 prot_P61839 [chloroplast] + 0.00161446 prot_P62095 [chloroplast] + 0.00152104 prot_P62100 [chloroplast] + 0.00138054 prot_P62109 [chloroplast] + 0.00172321 prot_P62113 [chloroplast] -> O2, oxygen [chloroplast] + 4 H+, proton [thylakoidLumen] + 2 Plastoquinol-9 [chloroplast]
   Genes: ATTanz_1_CG10110 and ATTanz_1_CG10430 and ATTanz_1_CG10730 and ATTanz_1_CG10940 and ATTanz_1_1G15490 and ATTanz_1_1G42390 and ATTanz_1_1G59910 and ATTanz_1_1G70640 and ATTanz_1_2G14190 and ATTanz_1_2G29960 and ATTanz_1_3G30260 and ATTanz_1_4G28350 and ATTanz_1_5G66040 and AtCg00070 and AtCg00080 and AtCg00220 and AtCg00270 and AtCg00300 and AtCg00550 and AtCg00560 and AtCg00570 and AtCg00580 and AtCg00690 and AtCg00700

262. photosystem II (PSII_h_EXP_1174), EC 1.10.3.9
   2 H2O, water [chloroplast] + 4 H+, proton [chloroplast] + 4 Photon [chloroplast] + 2 Plastoquinone-9 [chloroplast] + 0.00847227 prot_G00024 [chloroplast] + 0.00585607 prot_G00137 [chloroplast] + 0.00852701 prot_G00232 [chloroplast] + 0.0043989 prot_G00284 [chloroplast] + 0.00411388 prot_G00503 [chloroplast] + 0.00354605 prot_G00579 [chloroplast] + 0.00334461 prot_G00816 [chloroplast] + 0.00721216 prot_G01079 [chloroplast] + 0.0106338 prot_G01365 [chloroplast] + 0.0033811 prot_G01568 [chloroplast] + 0.0162694 prot_G01576 [chloroplast] + 0.0266649 prot_G01619 [chloroplast] + 0.0118793 prot_G01726 [chloroplast] + 0.0144323 prot_P56761 [chloroplast] + 0.00342562 prot_P56779 [chloroplast] + 0.00150243 prot_P56781 [chloroplast] + 0.0025454 prot_P56782 [chloroplast] + 0.00239724 prot_P56790 [chloroplast] + 0.00163125 prot_P60129 [chloroplast] + 0.00139477 prot_P61839 [chloroplast] + 0.00161446 prot_P62095 [chloroplast] + 0.00152104 prot_P62100 [chloroplast] + 0.00138054 prot_P62109 [chloroplast] + 0.00172321 prot_P62113 [chloroplast] -> O2, oxygen [chloroplast] + 4 H+, proton [thylakoidLumen] + 2 Plastoquinol-9 [chloroplast]
   Genes: ATTanz_1_CG10040 and ATTanz_1_CG10500 and ATTanz_1_CG10730 and ATTanz_1_CG10940 and ATTanz_1_1G15490 and ATTanz_1_1G42390 and ATTanz_1_1G59910 and ATTanz_1_1G70640 and ATTanz_1_2G14190 and ATTanz_1_2G29960 and ATTanz_1_3G30260 and ATTanz_1_4G28350 and ATTanz_1_5G66040 and AtCg00070 and AtCg00080 and AtCg00220 and AtCg00270 and AtCg00300 and AtCg00550 and AtCg00560 and AtCg00570 and AtCg00580 and AtCg00690 and AtCg00700

263. photosystem II (PSII_h_EXP_1175), EC 1.10.3.9
   2 H2O, water [chloroplast] + 4 H+, proton [chloroplast] + 4 Photon [chloroplast] + 2 Plastoquinone-9 [chloroplast] + 0.00847227 prot_G00024 [chloroplast] + 0.00585607 prot_G00137 [chloroplast] + 0.00852701 prot_G00232 [chloroplast] + 0.0043989 prot_G00284 [chloroplast] + 0.00411388 prot_G00503 [chloroplast] + 0.00354605 prot_G00579 [chloroplast] + 0.00334461 prot_G00816 [chloroplast] + 0.00721216 prot_G01079 [chloroplast] + 0.0106338 prot_G01365 [chloroplast] + 0.0033811 prot_G01568 [chloroplast] + 0.0162694 prot_G01576 [chloroplast] + 0.0118793 prot_G01726 [chloroplast] + 0.014829 prot_G01779 [chloroplast] + 0.0144323 prot_P56761 [chloroplast] + 0.00342562 prot_P56779 [chloroplast] + 0.00150243 prot_P56781 [chloroplast] + 0.0025454 prot_P56782 [chloroplast] + 0.00239724 prot_P56790 [chloroplast] + 0.00163125 prot_P60129 [chloroplast] + 0.00139477 prot_P61839 [chloroplast] + 0.00161446 prot_P62095 [chloroplast] + 0.00152104 prot_P62100 [chloroplast] + 0.00138054 prot_P62109 [chloroplast] + 0.00172321 prot_P62113 [chloroplast] -> O2, oxygen [chloroplast] + 4 H+, proton [thylakoidLumen] + 2 Plastoquinol-9 [chloroplast]
   Genes: ATTanz_1_CG10040 and ATTanz_1_CG10430 and ATTanz_1_CG10730 and ATTanz_1_CG10940 and ATTanz_1_1G15490 and ATTanz_1_1G42390 and ATTanz_1_1G59910 and ATTanz_1_1G70640 and ATTanz_1_2G14190 and ATTanz_1_2G29960 and ATTanz_1_3G30260 and ATTanz_1_4G28350 and ATTanz_1_5G66040 and AtCg00070 and AtCg00080 and AtCg00220 and AtCg00270 and AtCg00300 and AtCg00550 and AtCg00560 and AtCg00570 and AtCg00580 and AtCg00690 and AtCg00700